A KEGG organism pathway
Organism: Magnetospirillum sp. ME-1 (Prokaryotes > Bacteria > Alphaproteobacteria > Magnetospirillum)
Genes are placed on KEGG's reference pathway by orthology. The organism may not use every step.

Reaction sequence 1
Step 1: Acetyl-[acyl-carrier protein] + Malonyl-[acyl-carrier protein] => Acetoacetyl-[acp]. Acetyl-[acyl-carrier protein] + Malonyl-[acyl-carrier protein] <=> Acetoacetyl-[acp] + CO2 + Acyl-carrier protein (R04355, EC 2.3.1.179). Catalysed by 3-oxoacyl-[acyl-carrier-protein] synthase II: WV31_19420.
Step 2: Acetoacetyl-[acp] <=> (3R)-3-Hydroxybutanoyl-[acyl-carrier protein]. (3R)-3-Hydroxybutanoyl-[acyl-carrier protein] + NADP+ <=> Acetoacetyl-[acp] + NADPH + H+ (R04533, EC 1.1.1.100). Catalysed by 3-oxoacyl-[acyl-carrier protein] reductase: WV31_08550, WV31_09515, WV31_19430.
Step 3: (3R)-3-Hydroxybutanoyl-[acyl-carrier protein] <=> But-2-enoyl-[acyl-carrier protein]. (3R)-3-Hydroxybutanoyl-[acyl-carrier protein] <=> But-2-enoyl-[acyl-carrier protein] + H2O (R04428, EC 4.2.1.59). Catalysed by 3-hydroxyacyl-[acyl-carrier-protein] dehydratase: WV31_07170.
Step 4: But-2-enoyl-[acyl-carrier protein] <=> Butyryl-[acp]. Butyryl-[acp] + NAD+ <=> But-2-enoyl-[acyl-carrier protein] + NADH + H+ (R04429, EC 1.3.1.9). Catalysed by enoyl-[acyl-carrier protein] reductase I: WV31_04365, WV31_20485; enoyl-[acyl-carrier protein] reductase II: WV31_20385. Alternatively: Butyryl-[acp] + NADP+ <=> But-2-enoyl-[acyl-carrier protein] + NADPH + H+ (R04430, EC 1.3.1.10). Catalysed by enoyl-[acyl-carrier protein] reductase I: WV31_04365, WV31_20485.
Step 5: Butyryl-[acp] + Malonyl-[acyl-carrier protein] => 3-Oxohexanoyl-[acp]. Butyryl-[acp] + Malonyl-[acyl-carrier protein] <=> 3-Oxohexanoyl-[acp] + CO2 + Acyl-carrier protein (R04952, EC 2.3.1.179). Catalysed by 3-oxoacyl-[acyl-carrier-protein] synthase II: WV31_19420.
Step 6: 3-Oxohexanoyl-[acp] <=> (3R)-3-Hydroxyhexanoyl-[acyl-carrier protein]. (3R)-3-Hydroxyhexanoyl-[acyl-carrier protein] + NADP+ <=> 3-Oxohexanoyl-[acp] + NADPH + H+ (R04953, EC 1.1.1.100). Catalysed by 3-oxoacyl-[acyl-carrier protein] reductase: WV31_08550, WV31_09515, WV31_19430.
Step 7: (3R)-3-Hydroxyhexanoyl-[acyl-carrier protein] <=> trans-Hex-2-enoyl-[acp]. (3R)-3-Hydroxyhexanoyl-[acyl-carrier protein] <=> trans-Hex-2-enoyl-[acp] + H2O (R04954, EC 4.2.1.59). Catalysed by 3-hydroxyacyl-[acyl-carrier-protein] dehydratase: WV31_07170.
Step 8: trans-Hex-2-enoyl-[acp] <=> Hexanoyl-[acp]. Hexanoyl-[acp] + NAD+ <=> trans-Hex-2-enoyl-[acp] + NADH + H+ (R04955, EC 1.3.1.9). Catalysed by enoyl-[acyl-carrier protein] reductase I: WV31_04365, WV31_20485; enoyl-[acyl-carrier protein] reductase II: WV31_20385. Alternatively: Hexanoyl-[acp] + NADP+ <=> trans-Hex-2-enoyl-[acp] + NADPH + H+ (R04956, EC 1.3.1.10). Catalysed by enoyl-[acyl-carrier protein] reductase I: WV31_04365, WV31_20485.
Step 9: Hexanoyl-[acp] + Malonyl-[acyl-carrier protein] => 3-Oxooctanoyl-[acp]. Hexanoyl-[acp] + Malonyl-[acyl-carrier protein] <=> 3-Oxooctanoyl-[acp] + CO2 + Acyl-carrier protein (R04957, EC 2.3.1.179). Catalysed by 3-oxoacyl-[acyl-carrier-protein] synthase II: WV31_19420.
Step 10: 3-Oxooctanoyl-[acp] <=> (3R)-3-Hydroxyoctanoyl-[acyl-carrier protein]. (3R)-3-Hydroxyoctanoyl-[acyl-carrier protein] + NADP+ <=> 3-Oxooctanoyl-[acp] + NADPH + H+ (R04536, EC 1.1.1.100). Catalysed by 3-oxoacyl-[acyl-carrier protein] reductase: WV31_08550, WV31_09515, WV31_19430.
Step 11: (3R)-3-Hydroxyoctanoyl-[acyl-carrier protein] <=> trans-Oct-2-enoyl-[acp]. (3R)-3-Hydroxyoctanoyl-[acyl-carrier protein] <=> trans-Oct-2-enoyl-[acp] + H2O (R04537, EC 4.2.1.59). Catalysed by 3-hydroxyacyl-[acyl-carrier-protein] dehydratase: WV31_07170.
Step 12: trans-Oct-2-enoyl-[acp] <=> Octanoyl-[acp]. Octanoyl-[acp] + NAD+ <=> trans-Oct-2-enoyl-[acp] + NADH + H+ (R04958, EC 1.3.1.9). Catalysed by enoyl-[acyl-carrier protein] reductase I: WV31_04365, WV31_20485; enoyl-[acyl-carrier protein] reductase II: WV31_20385. Alternatively: Octanoyl-[acp] + NADP+ <=> trans-Oct-2-enoyl-[acp] + NADPH + H+ (R04959, EC 1.3.1.10). Catalysed by enoyl-[acyl-carrier protein] reductase I: WV31_04365, WV31_20485.
Step 13: Octanoyl-[acp] + Malonyl-[acyl-carrier protein] => 3-Oxodecanoyl-[acp]. Octanoyl-[acp] + Malonyl-[acyl-carrier protein] <=> 3-Oxodecanoyl-[acp] + CO2 + Acyl-carrier protein (R04960, EC 2.3.1.179). Catalysed by 3-oxoacyl-[acyl-carrier-protein] synthase II: WV31_19420.
Step 14: 3-Oxodecanoyl-[acp] <=> (3R)-3-Hydroxydecanoyl-[acyl-carrier protein]. (3R)-3-Hydroxydecanoyl-[acyl-carrier protein] + NADP+ <=> 3-Oxodecanoyl-[acp] + NADPH (R04534, EC 1.1.1.100). Catalysed by 3-oxoacyl-[acyl-carrier protein] reductase: WV31_08550, WV31_09515, WV31_19430.
Step 15: (3R)-3-Hydroxydecanoyl-[acyl-carrier protein] <=> trans-Dec-2-enoyl-[acp]. (3R)-3-Hydroxydecanoyl-[acyl-carrier protein] <=> trans-Dec-2-enoyl-[acp] + H2O (R04535, EC 4.2.1.59). Catalysed by 3-hydroxyacyl-[acyl-carrier-protein] dehydratase: WV31_07170.
Step 16: trans-Dec-2-enoyl-[acp] <=> Decanoyl-[acp]. Decanoyl-[acp] + NAD+ <=> trans-Dec-2-enoyl-[acp] + NADH + H+ (R04961, EC 1.3.1.9). Catalysed by enoyl-[acyl-carrier protein] reductase I: WV31_04365, WV31_20485; enoyl-[acyl-carrier protein] reductase II: WV31_20385. Alternatively: Decanoyl-[acp] + NADP+ <=> trans-Dec-2-enoyl-[acp] + NADPH + H+ (R04962, EC 1.3.1.10). Catalysed by enoyl-[acyl-carrier protein] reductase I: WV31_04365, WV31_20485.
Step 17: Decanoyl-[acp] + Malonyl-[acyl-carrier protein] => 3-Oxododecanoyl-[acp]. Decanoyl-[acp] + Malonyl-[acyl-carrier protein] <=> 3-Oxododecanoyl-[acp] + CO2 + Acyl-carrier protein (R04963, EC 2.3.1.179). Catalysed by 3-oxoacyl-[acyl-carrier-protein] synthase II: WV31_19420.
Step 18: 3-Oxododecanoyl-[acp] <=> (3R)-3-Hydroxydodecanoyl-[acyl-carrier protein]. (3R)-3-Hydroxydodecanoyl-[acyl-carrier protein] + NADP+ <=> 3-Oxododecanoyl-[acp] + NADPH + H+ (R04964, EC 1.1.1.100). Catalysed by 3-oxoacyl-[acyl-carrier protein] reductase: WV31_08550, WV31_09515, WV31_19430.
Step 19: (3R)-3-Hydroxydodecanoyl-[acyl-carrier protein] <=> trans-Dodec-2-enoyl-[acp]. (3R)-3-Hydroxydodecanoyl-[acyl-carrier protein] <=> trans-Dodec-2-enoyl-[acp] + H2O (R04965, EC 4.2.1.59). Catalysed by 3-hydroxyacyl-[acyl-carrier-protein] dehydratase: WV31_07170.
Step 20: trans-Dodec-2-enoyl-[acp] <=> Dodecanoyl-[acyl-carrier protein]. Dodecanoyl-[acyl-carrier protein] + NAD+ <=> trans-Dodec-2-enoyl-[acp] + NADH + H+ (R04724, EC 1.3.1.9). Catalysed by enoyl-[acyl-carrier protein] reductase I: WV31_04365, WV31_20485; enoyl-[acyl-carrier protein] reductase II: WV31_20385. Alternatively: Dodecanoyl-[acyl-carrier protein] + NADP+ <=> trans-Dodec-2-enoyl-[acp] + NADPH + H+ (R04725, EC 1.3.1.10). Catalysed by enoyl-[acyl-carrier protein] reductase I: WV31_04365, WV31_20485.
Step 21: Dodecanoyl-[acyl-carrier protein] + Malonyl-[acyl-carrier protein] => 3-Oxotetradecanoyl-[acp]. Dodecanoyl-[acyl-carrier protein] + Malonyl-[acyl-carrier protein] <=> 3-Oxotetradecanoyl-[acp] + CO2 + Acyl-carrier protein (R04726, EC 2.3.1.179). Catalysed by 3-oxoacyl-[acyl-carrier-protein] synthase II: WV31_19420.
Step 22: 3-Oxotetradecanoyl-[acp] <=> (3R)-3-Hydroxytetradecanoyl-[acyl-carrier protein]. (3R)-3-Hydroxytetradecanoyl-[acyl-carrier protein] + NADP+ <=> 3-Oxotetradecanoyl-[acp] + NADPH + H+ (R04566, EC 1.1.1.100). Catalysed by 3-oxoacyl-[acyl-carrier protein] reductase: WV31_08550, WV31_09515, WV31_19430.
Step 23: (3R)-3-Hydroxytetradecanoyl-[acyl-carrier protein] <=> trans-Tetradec-2-enoyl-[acp]. (3R)-3-Hydroxytetradecanoyl-[acyl-carrier protein] <=> trans-Tetradec-2-enoyl-[acp] + H2O (R04568, EC 4.2.1.59). Catalysed by 3-hydroxyacyl-[acyl-carrier-protein] dehydratase: WV31_07170.
Step 24: trans-Tetradec-2-enoyl-[acp] <=> Tetradecanoyl-[acp]. Tetradecanoyl-[acp] + NAD+ <=> trans-Tetradec-2-enoyl-[acp] + NADH + H+ (R04966, EC 1.3.1.9). Catalysed by enoyl-[acyl-carrier protein] reductase I: WV31_04365, WV31_20485; enoyl-[acyl-carrier protein] reductase II: WV31_20385. Alternatively: Tetradecanoyl-[acp] + NADP+ <=> trans-Tetradec-2-enoyl-[acp] + NADPH + H+ (R04967, EC 1.3.1.10). Catalysed by enoyl-[acyl-carrier protein] reductase I: WV31_04365, WV31_20485.
Step 25: Tetradecanoyl-[acp] + Malonyl-[acyl-carrier protein] => 3-Oxohexadecanoyl-[acp]. Tetradecanoyl-[acp] + Malonyl-[acyl-carrier protein] <=> 3-Oxohexadecanoyl-[acp] + CO2 + Acyl-carrier protein (R04968, EC 2.3.1.179). Catalysed by 3-oxoacyl-[acyl-carrier-protein] synthase II: WV31_19420.
Step 26: 3-Oxohexadecanoyl-[acp] <=> (3R)-3-Hydroxypalmitoyl-[acyl-carrier protein]. (3R)-3-Hydroxypalmitoyl-[acyl-carrier protein] + NADP+ <=> 3-Oxohexadecanoyl-[acp] + NADPH + H+ (R04543, EC 1.1.1.100). Catalysed by 3-oxoacyl-[acyl-carrier protein] reductase: WV31_08550, WV31_09515, WV31_19430.
Step 27: (3R)-3-Hydroxypalmitoyl-[acyl-carrier protein] <=> trans-Hexadec-2-enoyl-[acp]. (3R)-3-Hydroxypalmitoyl-[acyl-carrier protein] <=> trans-Hexadec-2-enoyl-[acp] + H2O (R04544, EC 4.2.1.59). Catalysed by 3-hydroxyacyl-[acyl-carrier-protein] dehydratase: WV31_07170.
Step 28: trans-Hexadec-2-enoyl-[acp] <=> Hexadecanoyl-[acp]. Hexadecanoyl-[acp] + NAD+ <=> trans-Hexadec-2-enoyl-[acp] + NADH + H+ (R04969, EC 1.3.1.9). Catalysed by enoyl-[acyl-carrier protein] reductase I: WV31_04365, WV31_20485; enoyl-[acyl-carrier protein] reductase II: WV31_20385. Alternatively: Hexadecanoyl-[acp] + NADP+ <=> trans-Hexadec-2-enoyl-[acp] + NADPH + H+ (R04970, EC 1.3.1.10). Catalysed by enoyl-[acyl-carrier protein] reductase I: WV31_04365, WV31_20485.

Reaction sequence 2 (genes listed for only part of it)
Step 1: Acetyl-CoA <=> Malonyl-CoA. ATP + Acetyl-CoA + HCO3- <=> ADP + Orthophosphate + Malonyl-CoA (R00742, EC 6.4.1.2). Catalysed by acetyl-CoA carboxylase, biotin carboxylase subunit: WV31_05760; acetyl-CoA carboxylase carboxyl transferase subunit alpha: WV31_04455; acetyl-CoA carboxylase carboxyl transferase subunit beta: WV31_14630; acetyl-CoA carboxylase biotin carboxyl carrier protein: WV31_05755.
Step 2: Malonyl-CoA => Malonyl-[acyl-carrier protein]. Malonyl-CoA + Acyl-carrier protein <=> CoA + Malonyl-[acyl-carrier protein] (R01626, EC 2.3.1.39). Catalysed by [acyl-carrier-protein] S-malonyltransferase: WV31_19435.
Step 3: From the substrate of step 1: Acetyl-CoA => Acetyl-[acyl-carrier protein]. Reaction R01624. No gene is listed for this step.
Step 4: Acetyl-[acyl-carrier protein] + Malonyl-[acyl-carrier protein] => Acetoacetyl-[acp]. Reaction R04355 (WV31_19420), as in step 1 of reaction sequence 1.
  Alternative to steps 3-4: Acetyl-CoA + Malonyl-[acyl-carrier protein] => Acetoacetyl-[acp]. Acetyl-CoA + Malonyl-[acyl-carrier protein] <=> Acetoacetyl-[acp] + CoA + CO2 (R10707, EC 2.3.1.180). Catalysed by 3-oxoacyl-[acyl-carrier-protein] synthase III: WV31_07720.

Further reactions
  Hexadecanoic acid => Palmitoyl-CoA. ATP + Hexadecanoic acid + CoA <=> AMP + Palmitoyl-CoA + Diphosphate (R01280, EC 6.2.1.3). Catalysed by long-chain-fatty-acid---CoA ligase: WV31_06260, WV31_16440.
  Acyl-[acyl-carrier protein] + Malonyl-[acyl-carrier protein] => 3-Oxoacyl-[acyl-carrier protein]. Acyl-[acyl-carrier protein] + Malonyl-[acyl-carrier protein] <=> 3-Oxoacyl-[acyl-carrier protein] + CO2 + Acyl-carrier protein (R02768, EC 2.3.1.179). Catalysed by 3-oxoacyl-[acyl-carrier-protein] synthase II: WV31_19420.
  3-Oxoacyl-[acyl-carrier protein] <=> (3R)-3-Hydroxyacyl-[acyl-carrier protein]. (3R)-3-Hydroxyacyl-[acyl-carrier protein] + NADP+ <=> 3-Oxoacyl-[acyl-carrier protein] + NADPH + H+ (R02767, EC 1.1.1.100). Catalysed by 3-oxoacyl-[acyl-carrier protein] reductase: WV31_08550, WV31_09515, WV31_19430.
  (3R)-3-Hydroxyacyl-[acyl-carrier protein] <=> trans-2,3-Dehydroacyl-[acyl-carrier protein]. (3R)-3-Hydroxyacyl-[acyl-carrier protein] <=> trans-2,3-Dehydroacyl-[acyl-carrier protein] + H2O (R10208, EC 4.2.1.59). Catalysed by 3-hydroxyacyl-[acyl-carrier-protein] dehydratase: WV31_07170.
  trans-2,3-Dehydroacyl-[acyl-carrier protein] <=> Acyl-[acyl-carrier protein]. Acyl-[acyl-carrier protein] + NAD+ <=> trans-2,3-Dehydroacyl-[acyl-carrier protein] + NADH + H+ (R01403, EC 1.3.1.9). Catalysed by enoyl-[acyl-carrier protein] reductase I: WV31_04365, WV31_20485; enoyl-[acyl-carrier protein] reductase II: WV31_20385.
  trans-2,3-Dehydroacyl-[acyl-carrier protein] <=> Acyl-[acyl-carrier protein]. Acyl-[acyl-carrier protein] + NADP+ <=> trans-2,3-Dehydroacyl-[acyl-carrier protein] + NADPH + H+ (R01404, EC 1.3.1.10). Catalysed by enoyl-[acyl-carrier protein] reductase I: WV31_04365, WV31_20485.
  Hexadecanoyl-[acp] + Malonyl-[acyl-carrier protein] => 3-Oxostearoyl-[acp]. Hexadecanoyl-[acp] + Malonyl-[acyl-carrier protein] <=> 3-Oxostearoyl-[acp] + Acyl-carrier protein + CO2 (R07762, EC 2.3.1.179). Catalysed by 3-oxoacyl-[acyl-carrier-protein] synthase II: WV31_19420.
  3-Oxostearoyl-[acp] <=> (3R)-3-Hydroxyoctadecanoyl-[acyl-carrier protein]. 3-Oxostearoyl-[acp] + NADPH + H+ <=> (3R)-3-Hydroxyoctadecanoyl-[acyl-carrier protein] + NADP+ (R07763, EC 1.1.1.100). Catalysed by 3-oxoacyl-[acyl-carrier protein] reductase: WV31_08550, WV31_09515, WV31_19430.
  (3R)-3-Hydroxyoctadecanoyl-[acyl-carrier protein] <=> (2E)-Octadecenoyl-[acp]. (3R)-3-Hydroxyoctadecanoyl-[acyl-carrier protein] <=> (2E)-Octadecenoyl-[acp] + H2O (R07764, EC 2.3.1.-, 4.2.1.-). Catalysed by 3-hydroxyacyl-[acyl-carrier-protein] dehydratase: WV31_07170.
  (2E)-Octadecenoyl-[acp] <=> Octadecanoyl-[acyl-carrier protein]. (2E)-Octadecenoyl-[acp] + NADH + H+ <=> Octadecanoyl-[acyl-carrier protein] + NAD+ (R07765, EC 1.3.1.9). Catalysed by enoyl-[acyl-carrier protein] reductase I: WV31_04365, WV31_20485; enoyl-[acyl-carrier protein] reductase II: WV31_20385.
  Long-chain fatty acid => Long-chain acyl-CoA. ATP + Long-chain fatty acid + CoA <=> AMP + Diphosphate + Long-chain acyl-CoA (R00390, EC 6.2.1.3). Catalysed by long-chain-fatty-acid---CoA ligase: WV31_06260, WV31_16440.

Other genes on the map
  WV31_19425: acyl carrier protein [K02078]

The pathway described above: Fatty acid biosynthesis - Magnetospirillum sp. ME-1
KEGG pathway magn00061
Class: Metabolism > Lipid metabolism

Modules complete in this genome
  beta-Oxidation, acyl-CoA synthesis (M00086)
  Fatty acid biosynthesis, initiation (M00082)
  Fatty acid biosynthesis, elongation (M00083)
